AGORA 1.03 Lactobacillus salivarius salivarius UCC118: genome-scale metabolic model of Lactobacillus salivarius salivarius UCC118
AGORA reconstructs the metabolism of human gut microbes semi-automatically (Magnusdottir et al. 2017, PMID 27893703).

The model has 937 reactions, 852 metabolites and 549 genes. Metabolites by compartment: cytosol 729, extracellular space 123.

Subsystems (reactions, genes):
- Exchange/demand reaction: 130, 116
- Transport, extracellular: 119, 75
- Fatty acid synthesis: 115, 10
- Glycerophospholipid metabolism: 103, 18
- Nucleotide interconversion: 57, 24
- Cell wall biosynthesis: 41, 20
- Glycolysis/gluconeogenesis: 31, 35
- Pyrimidine synthesis: 25, 16
- Peptide metabolism: 18, 2
- Pentose phosphate pathway: 17, 18
- Pyruvate metabolism: 15, 22
- Aminosugar metabolism: 14, 16
- Methionine and cysteine metabolism: 14, 14
- Arginine and proline metabolism: 12, 10
- Purine synthesis: 11, 13
- Glycine, serine, alanine, and threonine metabolism: 11, 10
- Folate metabolism: 10, 6
- Alanine and aspartate metabolism: 10, 14
- Fructose and mannose metabolism: 10, 11
- Plant polysaccharide degradation: 9, 4
- Lysine metabolism: 8, 7
- Valine, leucine, and isoleucine metabolism: 8, 5
- CoA synthesis: 8, 6
- Reactions with no subsystem: 8, 15
- Starch and sucrose metabolism: 8, 7
- Vitamin B6 metabolism: 7, 4
- NAD metabolism: 7, 7
- Purine catabolism: 6, 6
- Vitamin B2 metabolism: 6, 7
- Galactose metabolism: 6, 8
- Glutamate metabolism: 5, 4
- Terpenoid backbone biosynthesis: 5, 3
- Squalene and cholesterol synthesis: 5, 5
- Citric acid cycle: 5, 4
- Pentose and glucuronate interconversions: 4, 8
- Butanoate metabolism: 4, 3
- Nucleotide salvage pathway: 4, 4
- Phenylalanine metabolism: 4, 3
- Cholesterol metabolism: 4, 2
- Bile acid metabolism: 4, 1
- Thiamine metabolism: 4, 4
- Glyoxylate and dicarboxylate metabolism: 4, 2
- Urea cycle: 3, 3
- Pyrimidine catabolism: 3, 3
- Inositol phosphate metabolism: 3, 1
- Propanoate metabolism: 3, 4
- Aminobenzoate degradation: 2, 2
- Fatty acid oxidation: 2, 4
- Glutathione metabolism: 2, 3
- Biotin metabolism: 2, 3
- Nucleotide sugar metabolism: 2, 2
- Lipopolysaccharide biosynthesis: 2, 2
- Ubiquinone and other terpenoid-quinone biosynthesis: 2, 2
- Others: 2, 1
- Tropane, piperidine and pyridine alkaloid biosynthesis: 1, 0
- Tryptophan metabolism: 1, 0
- Nitrogen metabolism: 1, 0
- Benzoate degradation: 1, 2
- tRNA Charging: 1, 1
- Miscellaneous: 1, 0
- Histidine metabolism: 1, 1
- Oxidative phosphorylation: 1, 1
- Lipoate metabolism: 1, 1
- ROS detoxification: 1, 2
- Sulfur metabolism: 1, 2
- Tyrosine metabolism: 1, 1
- Unassigned: 1, 1

Biomass reaction biomass525: 0.0078094 acyl carrier protein + 0.092476 Peptidoglycan polymer (n subunits) + 0.50006 L-alanine + 0.0078094 S-Adenosyl-L-methionine + 0.28827 L-argininium(1+) + 0.23468 L-asparagine + 0.23468 L-aspartate(1-) + 40.1701 ATP + 0.0078094 calcium(2+) + 0.0078094 Chloride + 0.0078094 Coenzyme A + 0.0078094 Co2+ + 0.12988 CTP + 0.0078094 Cu2+ + 0.08898 L-cysteine + 0.011747 dATP + 0.011747 dCTP + 0.011747 dGTP + DNA replication + 0.011747 dTTP + 0.0078094 Flavin adenine dinucleotide oxidized + 0.0078094 Fe2+ + 0.0078094 Fe3+ + 0.25601 L-glutamine + 0.25601 L-glutamate(1-) + 0.5958 Glycine + 0.2091 GTP + 34.7965 Water + 0.092623 L-histidine + 0.28255 L-isoleucine + 0.0078094 potassium + 0.43866 L-leucine + 0.33355 L-lysinium(1+) + 0.14934 L-methionine + 0.0078094 magnesium + 0.0078094 Mn2+ + 0.0078094 Nicotinamide adenine dinucleotide + 0.0078094 Nicotinamide adenine dinucleotide phosphate + 0.18056 L-phenylalanine + 0.21543 L-proline + Protein biosynthesis + 0.0078094 Pyridoxal 5-phosphate + 0.0078094 Riboflavin + RNA transcription + 0.2097 L-serine + 0.0078094 sulfate + 0.24665 L-threonine + 0.055157 L-tryptophan + 0.13425 L-tyrosine + 0.092476 Undecaprenyl diphosphate + 0.14027 UTP + 0.4116 L-valine + 0.0078094 Zinc => 0.092476 Peptidoglycan polymer (n-1 subunits) + 40 ADP + 0.0078094 apoprotein + Produced biomass + 40 proton + 39.9922 hydrogenphosphate + 0.6024 Diphosphate